beta-Alanine metabolism in Yarrowia lipolytica
Subsystem of v4.1.2 (Halion1/dFBA-Y.lipo), a genome-scale metabolic model of Yarrowia lipolytica. It holds 19 reactions and 11 genes.

- acetaldehyde + H2O + NADP(+) -> acetate + 2 H+ + NADPH in the cytoplasm. aldehyde dehydrogenase (acetaldehyde, NADP) (EC 1.2.1.4), encoded by YALI0C03025g or YALI0D07942g or YALI0E00264g or YALI0F04444g. PMID 15256563. Reaction included due to orthology with S. cerevisiae gene, added by getModelFromHomology
- acetaldehyde + H2O + NAD -> acetate + 2 H+ + NADH in the mitochondrion. aldehyde dehydrogenase (acetylaldehyde, NAD) (EC 1.2.1.5), encoded by YALI0C03025g or YALI0D07942g or YALI0E00264g or YALI0F04444g. PMID 15256563. Reaction included due to orthology with S. cerevisiae gene, added by getModelFromHomology
- acetaldehyde + H2O + NADP(+) -> acetate + 2 H+ + NADPH in the mitochondrion. aldehyde dehydrogenase (acetylaldehyde, NADP) (EC 1.2.1.5), encoded by YALI0C03025g or YALI0D07942g or YALI0E00264g or YALI0F04444g. PMID 15256563. Reaction included due to orthology with S. cerevisiae gene, added by getModelFromHomology
- H2O + indol-3-ylacetaldehyde + NAD -> 2 H+ + indole-3-acetate + NADH in the mitochondrion. aldehyde dehydrogenase (indole-3-acetaldehyde, NAD) (EC 1.2.1.5), encoded by YALI0C03025g or YALI0D07942g or YALI0E00264g or YALI0F04444g. Reaction included due to orthology with S. cerevisiae gene, added by getModelFromHomology
- H2O + indol-3-ylacetaldehyde + NADP(+) -> 2 H+ + indole-3-acetate + NADPH in the cytoplasm. aldehyde dehydrogenase (indole-3-acetaldehyde, NADP) (EC 1.2.1.4), encoded by YALI0C03025g or YALI0D07942g or YALI0E00264g or YALI0F04444g. Reaction included due to orthology with S. cerevisiae gene, added by getModelFromHomology
- H2O + indol-3-ylacetaldehyde + NADP(+) -> 2 H+ + indole-3-acetate + NADPH in the mitochondrion. aldehyde dehydrogenase (indole-3-acetaldehyde, NADP) (EC 1.2.1.5), encoded by YALI0C03025g or YALI0D07942g or YALI0E00264g or YALI0F04444g. PMID 9675847. Reaction included due to orthology with S. cerevisiae gene, added by getModelFromHomology
- H2O + NAD + phenylacetaldehyde -> 2 H+ + NADH + phenylacetic acid in the cytoplasm. aldehyde dehydrogenase (phenylacetaldehyde, NAD) (EC 1.2.1.3), encoded by YALI0C03025g or YALI0D07942g or YALI0E00264g or YALI0F04444g. PMID 8801420. Reaction included due to bidirectional BLAST with S. cerevisiae gene, added by getModelFromHomology
- 4-aminobutanal + H2O + NAD -> gamma-aminobutyrate + 2 H+ + NADH in the mitochondrion. Aminobutyraldehyde dehydrogenase (EC 1.2.1.5), encoded by YALI0C03025g or YALI0D07942g or YALI0E00264g or YALI0F04444g.
- H2O + oxygen + N(1)-acetylspermine -> hydrogen peroxide + 3-aminopropanal + N(1)-acetylspermidine in the cytoplasm. poylamine oxidase (EC 1.5.3.17), encoded by YALI0B23430g. PMID 12670477. Reaction curated in iYali4.0
- H2O + oxygen + N(1)-acetylspermidine -> hydrogen peroxide + 3-aminopropanal + N-acetylputrescine in the cytoplasm. polyamine oxidase (EC 1.5.3.17), encoded by YALI0B23430g. PMID 12670477. Reaction curated in iYali4.0
- H2O + NAD + 3-aminopropanal -> beta-alanine + 2 H+ + NADH in the cytoplasm. aldehyde dehydrogenase (3-aminopropanal, NAD) (EC 1.2.1.3), encoded by YALI0C03025g or YALI0D07942g or YALI0E00264g or YALI0F04444g. PMID 12586697. Reaction included due to bidirectional BLAST with S. cerevisiae gene, added by getModelFromHomology
- (R)-pantoate + ATP + beta-alanine -> (R)-pantothenate + AMP + diphosphate + H+ in the cytoplasm. pantothenate synthase (EC 6.3.2.1), encoded by YALI0B06006g. Reaction included due to orthology and bidirectional BLAST with S. cerevisiae gene, added by getModelFromHomology
- putrescine + S-adenosylmethioninamine -> 5'-S-methyl-5'-thioadenosine + H+ + spermidine in the cytoplasm. spermidine synthase (EC 2.5.1.16), encoded by YALI0E04763g or YALI0E33143g.
- S-adenosylmethioninamine + spermidine -> 5'-S-methyl-5'-thioadenosine + H+ + spermine in the cytoplasm. spermine synthase (EC 2.5.1.22), encoded by YALI0E04763g or YALI0E33143g.
- H2O + oxygen + spermine -> hydrogen peroxide + spermidine + 3-aminopropanal in the cytoplasm. poylamine oxidase (EC 1.5.3.17), encoded by YALI0B23430g. PMID 12670477. Reaction curated in iYali4.0
- acetaldehyde + H2O + NAD -> acetate + H+ + NADH in the cytoplasm. acetaldehyde dehydrogenase (EC 1.2.1.3), encoded by YALI0C03025g or YALI0D07942g or YALI0E00264g or YALI0F04444g. Reaction included due to bidirectional BLAST with S. cerevisiae gene, added by getModelFromHomology
- H+ + L-aspartate -> beta-alanine + carbon dioxide in the cytoplasm. L-aspartate 1-carboxy-lyase (beta-alanine-forming) (EC 4.1.1.15), encoded by YALI0F08415g or YALI0C16753g. Reaction included from KEGG
- 2-oxoglutarate + gamma-aminobutyrate -> L-glutamate + succinic semialdehyde in the cytoplasm. 4-aminobutyrate transaminase (EC 2.6.1.19), encoded by YALI0E18238g. PMID 10590462. Reaction included due to bidirectional BLAST with S. cerevisiae gene, added by getModelFromHomology
- H+ + L-glutamate -> carbon dioxide + gamma-aminobutyrate in the cytoplasm. glutamate decarboxylase (EC 4.1.1.15), encoded by YALI0F08415g. PMID 11031268. Reaction included due to orthology and bidirectional BLAST with S. cerevisiae gene, added by getModelFromHomology

Genes: YALI0E18238g, YALI0C03025g, YALI0D07942g, YALI0E00264g, YALI0F04444g, YALI0F08415g, YALI0B06006g, YALI0B23430g, YALI0E04763g, YALI0E33143g, YALI0C16753g